Lactobacillus plantarum strain Nizo2484 (Tjmoutinho/Lactobacillus): Primary bile acid biosynthesis
Organism: Lactiplantibacillus plantarum
6 reactions and 5 genes.
The model file names no subsystems; reactions are grouped by the subsystem or pathway that their identifiers have in BiGG, VMH, KEGG or MetaCyc, so a group may be only a fragment of its pathway.

- H2O + Taurochenodeoxycholate <-> Taurine + Chenodiol in the cytosol. chenodeoxycholoyltaurine amidohydrolase (EC 3.5.1.24, 3.5.1.74), encoded by 1590_._203_._peg_._121.
- H2O + Taurocholate <-> Taurine + Cholate in the cytosol. Taurocholate amidohydrolase (EC 3.5.1.24), encoded by 1590_._203_._peg_._121.
- H2O + Glycocholate <-> Glycine + Cholate in the cytosol. Glycocholate amidohydrolase (EC 3.5.1.24), encoded by 1590_._203_._peg_._121.
- H2O + Glycochenodeoxycholate <-> Glycine + Chenodiol in the cytosol. Glycochenodeoxycholate amidohydrolase (EC 3.5.1.24), encoded by 1590_._203_._peg_._121.
- Propionyl-CoA + Choloyl-CoA <-> CoA + 3alpha,7alpha,12alpha-Trihydroxy-5beta-24-oxocholestanoyl-CoA in the cytosol. 3alpha,7alpha,12alpha-trihydroxy-5beta-cholanoyl-CoA:propanoyl-CoA C-acyltransferase (EC 2.3.1.176), encoded by 1590_._203_._peg_._1190 or 1590_._203_._peg_._1239 or 1590_._203_._peg_._164 or 1590_._203_._peg_._3281.
- Propionyl-CoA + Chenodeoxycholoyl-CoA <-> CoA + 3alpha,7alpha-Dihydroxy-5beta-24-oxocholestanoyl-CoA in the cytosol. Propanoyl-CoA:acetyl-CoA C-acyltransferase (EC 2.3.1.176), encoded by 1590_._203_._peg_._1190 or 1590_._203_._peg_._1239 or 1590_._203_._peg_._164 or 1590_._203_._peg_._3281.

Genes: 1590_._203_._peg_._121, 1590_._203_._peg_._1190, 1590_._203_._peg_._1239, 1590_._203_._peg_._164, 1590_._203_._peg_._3281